Arginine and proline metabolism in Saccharomyces cerevisiae S288C
Subsystem of The Consensus Genome-Scale Metabolic Model of Yeast (vttresearch/Comp2GPR), a genome-scale metabolic model of Saccharomyces cerevisiae S288C. It holds 31 reactions and 7 genes.

- H+ + S-adenosyl-L-methionine => CO2 + S-adenosylmethioninamine in the cytoplasm. adenosylmethionine decarboxylase (EC 4.1.1.50), encoded by SPE2. PMID 3087344. KEGG R00178; MetaNetX MNXR95455.
- putrescine + S-adenosylmethioninamine => 5'-S-methyl-5'-thioadenosine + H+ + spermidine in the cytoplasm. spermidine synthase (EC 2.5.1.16), encoded by SPE3. KEGG R01920; MetaNetX MNXR95860.
- H2O [cytoplasm] + spermidine [cytoplasm] + ubiquinone-6 [mitochondrion] => 4-aminobutanal [cytoplasm] + trimethylenediamine [cytoplasm] + ubiquinol-6 [mitochondrion]. deoxyhypusine synthase, cytosolic/mitochondrial (EC 2.5.1.46), no gene assigned. MetaNetX MNXR136013.
- 4-aminobutanal + H2O + NADP(+) <=> gamma-aminobutyrate + 2 H+ + NADPH in the cytoplasm. 4-Aminobutyraldehyde:NAD+ oxidoreductase (EC 1.2.1.3), no gene assigned. KEGG R01986; MetaNetX MNXR94991. added after new annotation (PR #142)
- 4-aminobutanal + H2O + NAD => gamma-aminobutyrate + 2 H+ + NADH in the cytoplasm. 4-aminobutanal:NAD+ 1-oxidoreductase; 4-aminobutyraldehyde:NAD+ oxidoreductase (EC 1.2.1.3), no gene assigned. KEGG R02549; MetaNetX MNXR95191. added after new annotation (PR #142)
- S-adenosylmethioninamine + spermidine => 5'-S-methyl-5'-thioadenosine + H+ + spermine in the cytoplasm. spermine synthase (EC 2.5.1.22), encoded by SPE4. KEGG R02869; MetaNetX MNXR96042.
- H2O + oxygen + spermine => 3-aminopropanal + hydrogen peroxide + spermidine in the cytoplasm. poylamine oxidase (EC 1.5.3.17), encoded by FMS1. PMID 12670477. KEGG R09076; MetaNetX MNXR103059.
- acetyl-CoA + spermidine => CoA + H+ + N(1)-acetylspermidine in the cytoplasm. spermidine acetyltransferase, no gene assigned. MetaNetX MNXR104491.
- H2O + N(1)-acetylspermidine + oxygen => 3-aminopropanal + hydrogen peroxide + N-acetylputrescine in the cytoplasm. polyamine oxidase (EC 1.5.3.17), no gene assigned. PMID 12670477. MetaNetX MNXR103057.
- acetyl-CoA + spermine => CoA + H+ + N(1)-acetylspermine in the cytoplasm. diamine transaminase, no gene assigned. MetaNetX MNXR97455.
- H2O + N(1)-acetylspermine + oxygen => 3-aminopropanal + hydrogen peroxide + N(1)-acetylspermidine in the cytoplasm. poylamine oxidase (EC 1.5.3.17), encoded by FMS1. PMID 12670477. KEGG R03899; MetaNetX MNXR103058.
- 4-guanidinobutanamide + H2O => 4-guanidinobutanoic acid + ammonium in the cytoplasm. amidase (EC 6.3.5.7), no gene assigned. KEGG R03180; MetaNetX MNXR95812.
- 4-aminobutanal + H2O + NAD => gamma-aminobutyrate + 2 H+ + NADH in the mitochondrion. Aminobutyraldehyde dehydrogenase (EC 1.2.1.5), no gene assigned. KEGG R02549; MetaNetX MNXR95191.
- 1-pyrroline-3-hydroxy-5-carboxylic acid + 2 H2O + NAD <=> erythro-4-hydroxy-L-glutamic acid + H+ + NADH in the mitochondrion. L-1-pyrroline-3-hydroxy-5-carboxylate dehydrogenase (EC 1.2.1.88), no gene assigned. KEGG R04444; MetaNetX MNXR102616.
- H2O + L-4-hydroxyglutamic semialdehyde + NAD <=> erythro-4-hydroxy-L-glutamic acid + 2 H+ + NADH in the mitochondrion. L-4-hydroxyglutamate semialdehyde dehydrogenase (EC 1.2.1.88), no gene assigned. KEGG R05051; MetaNetX MNXR95015.
- 2-oxoglutarate + erythro-4-hydroxy-L-glutamic acid => 4-hydroxy-2-oxoglutarate + L-glutamate in the mitochondrion. L-erythro-4-hydroxyglutamate:2-oxoglutarate aminotransferase (EC 2.6.1.1), no gene assigned. KEGG R03266; MetaNetX MNXR97908.
- 2-oxoglutarate + erythro-4-hydroxy-L-glutamic acid => 4-hydroxy-2-oxoglutarate + L-glutamate in the cytoplasm. L-erythro-4-hydroxyglutamate:2-oxoglutarate aminotransferase (EC 2.6.1.1), no gene assigned. KEGG R03266; MetaNetX MNXR97908.
- ATP + L-glutamate => ADP + L-gamma-glutamyl phosphate in the cytoplasm. glutamate 5-kinase (EC 2.7.2.11), encoded by PRO1. KEGG R00239; MetaNetX MNXR100277.
- H+ + L-gamma-glutamyl phosphate + NADPH => L-glutamic 5-semialdehyde + NADP(+) + phosphate in the cytoplasm. glutamate-5-semialdehyde dehydrogenase (EC 1.2.1.41), no gene assigned. KEGG R03313; MetaNetX MNXR99896.
- L-glutamic 5-semialdehyde <=> 1-pyrroline-5-carboxylate + H+ + H2O in the cytoplasm. L-glutamate 5-semialdehyde dehydratase, no gene assigned. KEGG R03314; MetaNetX MNXR99897.
- 1-pyrroline-5-carboxylate + 2 H+ + NADPH => L-proline + NADP(+) in the cytoplasm. pyrroline-5-carboxylate reductase (EC 1.5.1.2), no gene assigned. KEGG R01251; MetaNetX MNXR102302.
- 2-oxoglutarate + erythro-4-hydroxy-L-glutamic acid => 4-hydroxy-2-oxoglutarate + L-glutamate in the peroxisome. L-erythro-4-hydroxyglutamate:2-oxoglutarate aminotransferase (EC 2.6.1.1), no gene assigned. KEGG R03266; MetaNetX MNXR97908.
- H+ + ornithine => CO2 + putrescine in the cytoplasm. ornithine decarboxylase (EC 4.1.1.17), encoded by SPE1. KEGG R00670; MetaNetX MNXR102209.
- 2-oxoglutarate + ornithine => L-glutamate + L-glutamic 5-semialdehyde in the cytoplasm. ornithine transaminase (EC 2.6.1.13), encoded by CAR2. KEGG R00667; MetaNetX MNXR102220.
- FAD + L-proline => 1-pyrroline-5-carboxylate + FADH2 in the mitochondrion. proline oxidase (NAD) (EC 1.5.5.2), no gene assigned. KEGG R10507; MetaNetX MNXR103187.
- 1-pyrroline-3-hydroxy-5-carboxylic acid + H+ + H2O => L-4-hydroxyglutamic semialdehyde in the mitochondrion. L-1-pyrroline-3-hydroxy-5-carboxylate spontaneous conversion to L-4-hydroxyglutamate semialdehyde, no gene assigned.
- H2O + NAD + N4-Acetylaminobutanal <=> 2 H+ + NADH + 4-Acetamidobutanoate in the cytoplasm. N4-Acetylaminobutanal:NAD+ oxidoreductase (EC 1.2.1.3), no gene assigned. KEGG R05050; MetaNetX MNXR101805. added after new annotation (PR #142)
- N-phosphocreatine => phosphate + creatinine in the cytoplasm. R07420, no gene assigned. KEGG R07420; MetaNetX MNXR111061. added after the Biolog update (PR #149); seed:rxn05129;N-phosphocreatine_P Source
- ADP + H+ + N(omega)-phospho-L-arginine <=> ATP + L-arginine in the cytoplasm. ATP:L-arginine Nomega-phosphotransferase (EC 2.7.3.3), no gene assigned. KEGG R00554; MetaNetX MNXR95943. added after the Biolog update (PR #149); rhea:22940;N(omega)-phospho-L-arginine_P Source
- 1-pyrroline-3-hydroxy-5-carboxylic acid + 2 H+ + NADPH => NADP(+) + trans-4-hydroxy-L-proline in the cytoplasm. L-hydroxyproline reductase (NADP) (EC 1.5.1.2), no gene assigned. KEGG R03293; MetaNetX MNXR100699.
- NAD + trans-4-hydroxy-L-proline <=> 1-pyrroline-3-hydroxy-5-carboxylic acid + 2 H+ + NADH in the cytoplasm. trans-4-hydroxy-L-proline dehydrogenase (EC 1.5.1.2), no gene assigned. KEGG R03291; MetaNetX MNXR100698. New rxns from databases curation (PR #304)